Cardiolipin Biosynthesis CL(i-13:0/a-21:0/i-22:0/a-21:0)[rac] (SMP0370783)

Organism: Homo sapiens
Category: Metabolite Pathway / Metabolic

Summary
Cardiolipin (CL) is an important component of the inner mitochondrial membrane where it constitutes about 20% of the total lipid composition. It is essential for the optimal function of numerous enzymes that are involved in mitochondrial energy metabolism (Wikipedia). Cardiolipin biosynthesis occurs mainly in the mitochondria, but there also exists an alternative synthesis route for CDP-diacylglycerol that takes place in the endoplasmic reticulum. This second route may supplement this pathway. All membrane-localized enzymes are coloured dark green in the image. First, dihydroxyacetone phosphate (or glycerone phosphate) from glycolysis is used by the cytosolic enzyme glycerol-3-phosphate dehydrogenase [NAD(+)] to synthesize sn-glycerol 3-phosphate. Second, the mitochondrial outer membrane enzyme glycerol-3-phosphate acyltransferase esterifies an acyl-group to the sn-1 position of sn-glycerol 3-phosphate to form 1-acyl-sn-glycerol 3-phosphate (lysophosphatidic acid or LPA). Third, the enzyme 1-acyl-sn-glycerol-3-phosphate acyltransferase converts LPA into phosphatidic acid (PA or 1,2-diacyl-sn-glycerol 3-phosphate) by esterifying an acyl-group to the sn-2 position of the glycerol backbone. PA is then transferred to the inner mitochondrial membrane to continue cardiolipin synthesis. Fourth, magnesium-dependent phosphatidate cytidylyltransferase catalyzes the conversion of PA into CDP-diacylglycerol. Fifth, CDP-diacylglycerol--glycerol-3-phosphate 3-phosphatidyltransferase synthesizes phosphatidylglycerophosphate (PGP). Sixth, phosphatidylglycerophosphatase and protein-tyrosine phosphatase dephosphorylates PGP to form phosphatidylglycerol (PG). Last, cardiolipin synthase catalyzes the synthesis of cardiolipin by transferring a phosphatidyl group from a second CDP-diacylglycerol to PG. It requires a divalent metal cation cofactor.

Proteins
Glycerol-3-phosphate dehydrogenase [NAD(+)], cytoplasmic (GPD1, P21695); 1-Acyl-sn-glycerol-3-phosphate acyltransferase epsilon (AGPAT5, Q9NUQ2); Phosphatidate cytidylyltransferase 2 (CDS2, O95674); CDP-diacylglycerol--glycerol-3-phosphate 3-phosphatidyltransferase, mitochondrial (PGS1, Q32NB8); Phosphatidylglycerophosphatase and protein-tyrosine phosphatase 1 (PTPMT1, Q8WUK0); Cardiolipin synthase (CRLS1, Q9UJA2); Glycerol-3-phosphate acyltransferase

Genes in the diagram
GPAM

Metabolites
Anteisoheneicosanoyl-CoA; CDP-DG(i-13:0/a-21:0); CDP-DG(i-22:0/a-21:0); Coenzyme A; Cytidine monophosphate; Cytidine triphosphate; Dihydroxyacetone phosphate; Glycerol 3-phosphate; Hydrogen Ion; Isotridecanoyl-CoA; LysoPA(i-13:0/0:0); NAD; NADH; PA(i-13:0/a-21:0); PG(16:0/16:0); PGP(i-13:0/a-21:0); Phosphate; Pyrophosphate; Water

Reactions among these elements
1. Dihydroxyacetone phosphate + NADH => Glycerol 3-phosphate + NAD; enzyme: Glycerol-3-phosphate dehydrogenase [NAD(+)], cytoplasmic (GPD1)
2. Isotridecanoyl-CoA + Glycerol 3-phosphate => Coenzyme A + LysoPA(i-13:0/0:0); enzyme: Glycerol-3-phosphate acyltransferase (GPAM)
3. LysoPA(i-13:0/0:0) + Anteisoheneicosanoyl-CoA => PA(i-13:0/a-21:0) + Coenzyme A; enzyme: 1-Acyl-sn-glycerol-3-phosphate acyltransferase epsilon (AGPAT5)
4. Cytidine triphosphate + PA(i-13:0/a-21:0) => Pyrophosphate + CDP-DG(i-13:0/a-21:0); enzyme: Phosphatidate cytidylyltransferase 2 (CDS2)
5. CDP-DG(i-13:0/a-21:0) + Glycerol 3-phosphate => PGP(i-13:0/a-21:0) + Cytidine monophosphate; enzyme: CDP-diacylglycerol--glycerol-3-phosphate 3-phosphatidyltransferase, mitochondrial (PGS1)

References
PMID 16678169, PMID 21173190, PMID 22409430, PMID 18238778, PMID 16460752, PMID 24549054, PMID 7772607, PMID 14702039, PMID 17974005